A KEGG organism pathway
Organism: Rhodococcus qingshengii (Prokaryotes > Bacteria > Actinomycetota > Rhodococcus)
The steps and any description are KEGG's general ones. This genome's genes are matched to them by orthology.

Reactions:
  Nitrite => Ammonia. Ammonia + 3 NAD+ + 2 H2O <=> Nitrite + 3 NADH + 3 H+ (R00787, EC 1.7.1.15). Catalysed by nitrite reductase (NADH) large subunit: C1M55_11220; nitrite reductase (NADH) small subunit: nirD (C1M55_11225).

Name of this pathway: Nitrogen cycle - Rhodococcus qingshengii
KEGG pathway rqi01310
Class: Pathway map
